One subsystem of blankName (saracardoso/Metabolic_Models), a genome-scale metabolic model of Homo sapiens: 4034 reactions and 586 genes (part 19 of 20).

3688. MAR07630
   Ca2+ [cytosol] + 3 Na+ [extracellular] → Ca2+ [extracellular] + 3 Na+ [cytosol]
   Genes: SLC8A3 or SLC8A2 or SLC8A1 Closed in the default model.

3689. Calcium (Ca+2) Transport via Diffusion (Extracellular to Cytosol)
   Ca2+ [extracellular] ⇌ Ca2+ [cytosol]
   Evidence: PMID 21749716

3690. MAR07631
   Ca2+ [cytosol] + K+ [cytosol] + 4 Na+ [extracellular] → Ca2+ [extracellular] + K+ [extracellular] + 4 Na+ [cytosol]
   Genes: SLC24A1 or SLC24A4 or SLC24A2 or SLC24A3 or SLC24A5 Closed in the default model.

3691. MAR07632
   Ca2+ [cytosol] + 4 Na+ [extracellular] + NH3 [cytosol] → Ca2+ [extracellular] + 4 Na+ [cytosol] + NH3 [extracellular]
   Genes: SLC24A1 or SLC24A2 Closed in the default model.

3692. Ca ATPase, EC 3.6.3.6
   ATP [cytosol] + Ca2+ [cytosol] + H2O [cytosol] → ADP [cytosol] + Ca2+ [extracellular] + H+ [extracellular] + Pi [cytosol]
   Genes: ATP2B4 or ATP2B3 or ATP2B1 or ATP2B2
   Evidence: PMID 7876199, 8396145

3693. Transport of Homocarnosine
   Ca2+ [cytosol] + H+ [extracellular] + homocarnosine [cytosol] → Ca2+ [extracellular] + H+ [cytosol] + homocarnosine [extracellular]
   Evidence: PMID 24514908 Closed in the default model.

3694. MAR07639
   D-aspartate [extracellular] + H+ [extracellular] + K+ [cytosol] + 3 Na+ [extracellular] → D-aspartate [cytosol] + H+ [cytosol] + K+ [extracellular] + 3 Na+ [cytosol]
   Genes: SLC1A3 or SLC1A6 or SLC1A1 or SLC1A2 or SLC1A7 Closed in the default model.

3695. MAR07640
   D-aspartate [cytosol] ⇌ D-aspartate [peroxisome]

3696. D-Aspartate Transport, Extracellular
   D-aspartate [cytosol] ⇌ D-aspartate [extracellular]

3697. MAR07650
   ATP [cytosol] + estradiol-17beta 3-glucuronide [cytosol] + H2O [cytosol] → ADP [cytosol] + estradiol-17beta 3-glucuronide [extracellular] + H+ [cytosol] + Pi [cytosol]
   Genes: ABCC4

3698. MAR07651
   estradiol-17beta 3-glucuronide [extracellular] + HCO3- [cytosol] → estradiol-17beta 3-glucuronide [cytosol] + HCO3- [extracellular]
   Genes: SLCO1A2 or SLCO4A1 or SLCO1B3 or SLCO1B1 or SLCO1C1

3699. MAR07649
   estradiol-17beta 3-glucuronide [cytosol] ⇌ estradiol-17beta 3-glucuronide [endoplasmic reticulum]
   Genes: SLCO1A2 or SLCO4A1 or SLCO1B3 or SLCO1B1 or SLCO1C1

3700. 17Beta-Estradiol 3-Glucosiduronic Acid Transport by ABCa8
   ATP [cytosol] + estradiol-17beta 3-glucuronide [extracellular] + H2O [cytosol] → ADP [cytosol] + estradiol-17beta 3-glucuronide [cytosol] + H+ [cytosol] + Pi [cytosol]
   Genes: ABCA8 Closed in the default model.

3701. MAR07666
   biotin [extracellular] + H+ [extracellular] → biotin [cytosol] + H+ [cytosol]
   Genes: SLC16A1

3702. MAR07665
   biotin [cytosol] ⇌ biotin [nucleus]

3703. Release of Biotin Across the Basolatral Membrane
   biotin [cytosol] → biotin [extracellular]
   Evidence: PMID 1953660, 21749321

3704. MAR07667
   ATP [cytosol] + biotin [extracellular] + H2O [cytosol] + 2 Na+ [extracellular] → ADP [cytosol] + biotin [cytosol] + H+ [cytosol] + 2 Na+ [cytosol] + Pi [cytosol]
   Genes: SLC5A6

3705. MAR09609
   biotin [extracellular] + 2 Na+ [extracellular] → biotin [cytosol] + 2 Na+ [cytosol]
   Genes: SLC5A6

3706. Biotin Transport via Sodium Symport
   ATP [cytosol] + biotin [extracellular] + H2O [cytosol] + Na+ [extracellular] → ADP [cytosol] + biotin [cytosol] + H+ [cytosol] + Na+ [cytosol] + Pi [cytosol]
   Genes: SLC5A6
   Evidence: PMID 10329687, 10334869, 12646417, 15561972, 9516450

3707. Biotin Uptake (Antiport)
   biotin [extracellular] + H+ [cytosol] → biotin [cytosol] + H+ [extracellular]
   Genes: SLC19A3
   Evidence: PMID 14770311, 15623830 Closed in the default model.

3708. MAR08015
   vitamin D3 [cytosol] → vitamin D3 [extracellular]

3709. MAR08076
   2 HCO3- [cytosol] + Na+ [cytosol] → 2 HCO3- [extracellular] + Na+ [extracellular]
   Genes: SLC4A7 or SLC4A4 or SLC4A9 or SLC4A5 Closed in the default model.

3710. MAR08077
   3 HCO3- [cytosol] + Na+ [cytosol] → 3 HCO3- [extracellular] + Na+ [extracellular]
   Genes: SLC4A7 or SLC4A4 or SLC4A9 or SLC4A5 Closed in the default model.

3711. MAR08364
   acetone [extracellular] + H+ [extracellular] → acetone [cytosol] + H+ [cytosol]
   Genes: SLC16A7 or SLC16A3 or SLC16A1

3712. MAR08365
   acetone [cytosol] + H+ [inner mitochondria] → acetone [mitochondria] + H+ [mitochondria]
   Genes: SLC16A1

3713. Free Diffusion
   acetone [mitochondria] → acetone [extracellular]
   Evidence: PMID 4358819

3714. MAR08635
   bilirubin [extracellular] + HCO3- [cytosol] → bilirubin [cytosol] + HCO3- [extracellular]
   Genes: SLCO1B1 Closed in the default model.

3715. MAR08922
   2 ATP [cytosol] + 2 H2O [cytosol] + 3 L-metanephrine [cytosol] → 2 ADP [cytosol] + 2 H+ [cytosol] + 3 L-metanephrine [extracellular] + 2 Pi [cytosol] Closed in the default model.

3716. Transport of Metanephrine
   L-metanephrine [extracellular] ⇌ L-metanephrine [cytosol]
   Evidence: PMID 24870542

3717. Metanephrine Secretion via Secretory Vesicle (ATP Driven), EC 1.1.1.37
   ATP [cytosol] + H2O [cytosol] + L-metanephrine [cytosol] → ADP [cytosol] + H+ [cytosol] + L-metanephrine [extracellular] + Pi [cytosol] Closed in the default model.

3718. MAR08923
   ATP [cytosol] + H2O [cytosol] + phylloquinone [extracellular] → ADP [cytosol] + H+ [cytosol] + phylloquinone [cytosol] + Pi [cytosol] Closed in the default model.

3719. Transport of Vitamin K into Lymph
   phylloquinone [cytosol] → phylloquinone [extracellular]
   Evidence: PMID 18841274 Closed in the default model.

3720. MAR08929
   D-proline [extracellular] + H+ [extracellular] → D-proline [cytosol] + H+ [cytosol]
   Genes: SLC36A1

3721. D-Proline Transport, Extracellular
   D-proline [cytosol] ⇌ D-proline [extracellular]

3722. MAR08932
   HCO3- [cytosol] + prostaglandin D2 [extracellular] → HCO3- [extracellular] + prostaglandin D2 [cytosol]
   Genes: SLCO2A1

3723. MAR09178
   etiocholanolone [cytosol] ⇌ etiocholanolone [extracellular]

3724. MAR09180
   D-ornithine [cytosol] ⇌ D-ornithine [extracellular]

3725. MAR09195
   creatinine [cytosol] ⇌ creatinine [extracellular]
   Genes: SLC22A2

3726. MAR09619
   creatinine [extracellular] + H+ [extracellular] → creatinine [cytosol] + H+ [cytosol]
   Genes: SLC47A1 or SLC47A2 Closed in the default model.

3727. MAR09649
   coproporphyrin I [cytosol] ⇌ coproporphyrin I [extracellular]

3728. Transport by OATP1B Carriers into Extracellular Space
   coproporphyrin I [extracellular] + HCO3- [cytosol] → coproporphyrin I [cytosol] + HCO3- [extracellular]
   Genes: SLCO1B3 or SLCO1B1
   Evidence: PMID 26383540 Closed in the default model.

3729. Transport by Atb Binding Cassette Transporter ABCc2 into Extracellular Space, EC 3.6.3.44
   ATP [cytosol] + coproporphyrin I [cytosol] + H2O [cytosol] → ADP [cytosol] + coproporphyrin I [extracellular] + H+ [cytosol] + Pi [cytosol]
   Genes: ABCC2
   Evidence: PMID 19656454 Closed in the default model.

3730. MAR09650
   coproporphyrin III [cytosol] ⇌ coproporphyrin III [extracellular]

3731. Transport by OATP1B Carriers into Extracellular Space, EC 3.6.3.44
   coproporphyrin III [extracellular] + HCO3- [cytosol] → coproporphyrin III [cytosol] + HCO3- [extracellular]
   Genes: SLCO1B3 or SLCO1B1 or SLCO2B1
   Evidence: PMID 26383540 Closed in the default model.

3732. Transport by Atb Binding Cassette Transporter ABCc2 into Extracellular Space
   ATP [cytosol] + coproporphyrin III [cytosol] + H2O [cytosol] → ADP [cytosol] + coproporphyrin III [extracellular] + H+ [cytosol] + Pi [cytosol]
   Genes: ABCC2 or ABCB6
   Evidence: PMID 19656454, 25573285 Closed in the default model.

3733. MAR02116
   vitamin D3 [cytosol] + H+ [inner mitochondria] → H+ [mitochondria] + vitamin D3 [mitochondria]
   Genes: FOSL1 Closed in the default model.

3734. Vitamin D3 Transport from Mitochondria
   vitamin D3 [mitochondria] → vitamin D3 [cytosol] Closed in the default model.

3735. Vitamin D3 Transport in Mitochondria
   vitamin D3 [cytosol] → vitamin D3 [mitochondria] Closed in the default model.

3736. MAR02127
   calcitriol [cytosol] ⇌ calcitriol [mitochondria]

3737. MAR02141, EC 1.14.13.126
   calcitriol + H+ + NADPH + O2 → calcitetrol + H2O + NADP+  (mitochondria)
   Genes: CYP24A1

3738. MAR04743
   5-aminolevulinate [cytosol] ⇌ 5-aminolevulinate [mitochondria]

3739. MAR06332
   ATP [mitochondria] + dADP [cytosol] → ATP [cytosol] + dADP [mitochondria]
   Genes: SLC25A19
   Evidence: PMID 14598172

3740. MAR07804
   dADP [mitochondria] + dCDP [cytosol] ⇌ dADP [cytosol] + dCDP [mitochondria]
   Genes: SLC25A19

3741. MAR06335
   ADP [mitochondria] + dADP [cytosol] → ADP [cytosol] + dADP [mitochondria]
   Genes: SLC25A19
   Evidence: PMID 14598172

3742. MAR07806
   dADP [mitochondria] + dGDP [cytosol] ⇌ dADP [cytosol] + dGDP [mitochondria]
   Genes: SLC25A19

3743. MAR07812
   dADP [cytosol] + dUDP [mitochondria] ⇌ dADP [mitochondria] + dUDP [cytosol]
   Genes: SLC25A19

3744. MAR07820
   dADP [cytosol] + dTDP [mitochondria] ⇌ dADP [mitochondria] + dTDP [cytosol]
   Genes: SLC25A19

3745. MAR07831
   dADP [mitochondria] + dUTP [cytosol] → dADP [cytosol] + dUTP [mitochondria]
   Genes: SLC25A19

3746. MAR07838
   dADP [mitochondria] + dTTP [cytosol] → dADP [cytosol] + dTTP [mitochondria]
   Genes: SLC25A19

3747. MAR07844
   dADP [mitochondria] + dCTP [cytosol] → dADP [cytosol] + dCTP [mitochondria]
   Genes: SLC25A19

3748. MAR07847
   dADP [mitochondria] + dGTP [cytosol] → dADP [cytosol] + dGTP [mitochondria]
   Genes: SLC25A19

3749. MAR07854
   dADP [mitochondria] + dATP [cytosol] → dADP [cytosol] + dATP [mitochondria]
   Genes: SLC25A19

3750. MAR07808
   dTDP [cytosol] + dUDP [mitochondria] ⇌ dTDP [mitochondria] + dUDP [cytosol]
   Genes: SLC25A19

3751. MAR07818
   dGDP [cytosol] + dTDP [mitochondria] ⇌ dGDP [mitochondria] + dTDP [cytosol]
   Genes: SLC25A19

3752. MAR07810
   dGDP [cytosol] + dUDP [mitochondria] ⇌ dGDP [mitochondria] + dUDP [cytosol]
   Genes: SLC25A19

3753. MAR07824
   dCDP [mitochondria] + dGDP [cytosol] ⇌ dCDP [cytosol] + dGDP [mitochondria]
   Genes: SLC25A19

3754. MAR07814
   dCDP [cytosol] + dUDP [mitochondria] ⇌ dCDP [mitochondria] + dUDP [cytosol]
   Genes: SLC25A19

3755. MAR07822
   dCDP [cytosol] + dTDP [mitochondria] ⇌ dCDP [mitochondria] + dTDP [cytosol]
   Genes: SLC25A19

3756. MAR07830
   dATP [cytosol] + dCDP [mitochondria] → dATP [mitochondria] + dCDP [cytosol]
   Genes: SLC25A19

3757. MAR07825
   ADP [mitochondria] + dCDP [cytosol] → ADP [cytosol] + dCDP [mitochondria]
   Genes: SLC25A19

3758. MAR07832
   dCDP [mitochondria] + dUTP [cytosol] → dCDP [cytosol] + dUTP [mitochondria]
   Genes: SLC25A19

3759. MAR07826
   ATP [mitochondria] + dCDP [cytosol] → ATP [cytosol] + dCDP [mitochondria]
   Genes: SLC25A19

3760. MAR07840
   dCDP [mitochondria] + dTTP [cytosol] → dCDP [cytosol] + dTTP [mitochondria]
   Genes: SLC25A19

3761. MAR07841
   dCDP [mitochondria] + dCTP [cytosol] → dCDP [cytosol] + dCTP [mitochondria]
   Genes: SLC25A19

3762. MAR07852
   dCDP [mitochondria] + dGTP [cytosol] → dCDP [cytosol] + dGTP [mitochondria]
   Genes: SLC25A19

3763. MAR07815
   ATP [mitochondria] + dTDP [cytosol] → ATP [cytosol] + dTDP [mitochondria]
   Genes: SLC25A19

3764. MAR07827
   dTDP [mitochondria] + dUTP [cytosol] → dTDP [cytosol] + dUTP [mitochondria]
   Genes: SLC25A19

3765. MAR07816
   ADP [mitochondria] + dTDP [cytosol] → ADP [cytosol] + dTDP [mitochondria]
   Genes: SLC25A19

3766. MAR07836
   dTDP [mitochondria] + dTTP [cytosol] → dTDP [cytosol] + dTTP [mitochondria]
   Genes: SLC25A19

3767. MAR07856
   dTDP [cytosol] → dTDP [nucleus] Closed in the default model.

3768. MAR07848
   dATP [cytosol] + dTDP [mitochondria] → dATP [mitochondria] + dTDP [cytosol]
   Genes: SLC25A19

3769. MAR07850
   dGTP [cytosol] + dTDP [mitochondria] → dGTP [mitochondria] + dTDP [cytosol]
   Genes: SLC25A19

3770. MAR06334
   ATP [mitochondria] + dUDP [cytosol] → ATP [cytosol] + dUDP [mitochondria]
   Genes: SLC25A19
   Evidence: PMID 14598172

3771. MAR07828
   dUDP [mitochondria] + dUTP [cytosol] → dUDP [cytosol] + dUTP [mitochondria]
   Genes: SLC25A19

3772. MAR06337
   ADP [mitochondria] + dUDP [cytosol] → ADP [cytosol] + dUDP [mitochondria]
   Genes: SLC25A19
   Evidence: PMID 14598172

3773. MAR07835
   dTTP [cytosol] + dUDP [mitochondria] → dTTP [mitochondria] + dUDP [cytosol]
   Genes: SLC25A19

3774. MAR07858
   dUDP [cytosol] ⇌ dUDP [nucleus]

3775. MAR07839
   dATP [cytosol] + dUDP [mitochondria] → dATP [mitochondria] + dUDP [cytosol]
   Genes: SLC25A19

3776. MAR07842
   dCTP [cytosol] + dUDP [mitochondria] → dCTP [mitochondria] + dUDP [cytosol]
   Genes: SLC25A19

3777. MAR07849
   dGTP [cytosol] + dUDP [mitochondria] → dGTP [mitochondria] + dUDP [cytosol]
   Genes: SLC25A19

3778. MAR07829
   dGDP [mitochondria] + dUTP [cytosol] → dGDP [cytosol] + dUTP [mitochondria]
   Genes: SLC25A19

3779. MAR06333
   ATP [mitochondria] + dGDP [cytosol] → ATP [cytosol] + dGDP [mitochondria]
   Genes: SLC25A19
   Evidence: PMID 14598172

3780. MAR07837
   dGDP [mitochondria] + dTTP [cytosol] → dGDP [cytosol] + dTTP [mitochondria]
   Genes: SLC25A19

3781. MAR06336
   ADP [mitochondria] + dGDP [cytosol] → ADP [cytosol] + dGDP [mitochondria]
   Genes: SLC25A19
   Evidence: PMID 14598172

3782. MAR07843
   dCTP [cytosol] + dGDP [mitochondria] → dCTP [mitochondria] + dGDP [cytosol]
   Genes: SLC25A19

3783. MAR07851
   dGDP [mitochondria] + dGTP [cytosol] → dGDP [cytosol] + dGTP [mitochondria]
   Genes: SLC25A19

3784. MAR07853
   dATP [cytosol] + dGDP [mitochondria] → dATP [mitochondria] + dGDP [cytosol]
   Genes: SLC25A19

3785. MAR09179
   D-ornithine [cytosol] ⇌ D-ornithine [peroxisome]

3786. Transport of Ornithine, Peroxisomal
   D-ornithine [peroxisome] + H+ [cytosol] → D-ornithine [cytosol] + H+ [peroxisome]
   Evidence: PMID 12807890 Closed in the default model.

3787. Transport of Ornithine, Extracellular Space
   D-ornithine [cytosol] + H+ [extracellular] → D-ornithine [extracellular] + H+ [cytosol]
   Evidence: PMID 12807890 Closed in the default model.

3788. MAR05424
   N-acetylneuraminate [cytosol] ⇌ N-acetylneuraminate [nucleus]

3789. MAR08828
   PI pool [cytosol] ⇌ PI pool [nucleus]

3790. MAR08894
   GMP [cytosol] → GMP [nucleus] Closed in the default model.

3791. MAR07196
   H+ [cytosol] + N-acetylneuraminate [cytosol] ⇌ H+ [lysosome] + N-acetylneuraminate [lysosome]
   Genes: SLC17A5

3792. MAR07727
   GMP [cytosol] ⇌ GMP [lysosome]

3793. MAR07331
   GMP [cytosol] ⇌ GMP [Golgi apparatus]

3794. MAR07733
   GDP-L-fucose [cytosol] + GMP [Golgi apparatus] ⇌ GDP-L-fucose [Golgi apparatus] + GMP [cytosol]
   Genes: SLC35C1

3795. MAR01672
   7alpha-hydroxycholest-4-en-3-one [cytosol] ⇌ 7alpha-hydroxycholest-4-en-3-one [endoplasmic reticulum]
   Evidence: PMID 12543708

3796. Active Transport
   7alpha-hydroxycholest-4-en-3-one [endoplasmic reticulum] + ATP [endoplasmic reticulum] + H2O [endoplasmic reticulum] → 7alpha-hydroxycholest-4-en-3-one [cytosol] + ADP [endoplasmic reticulum] + H+ [endoplasmic reticulum] + Pi [endoplasmic reticulum]
   Evidence: PMID 12543708 Closed in the default model.

3797. Transport of 7Alpha-Hydroxycholest-4-En-3-One, Active Transport
   7alpha-hydroxycholest-4-en-3-one [cytosol] + ATP [cytosol] + H2O [cytosol] → ADP [cytosol] + H+ [cytosol] + Pi [cytosol] + 7alpha-hydroxycholest-4-en-3-one [extracellular]
   Genes: ABCB11 or ABCC3 or ABCC11
   Evidence: PMID 19498215 Closed in the default model.

3798. Transport of 7Alpha-Hydroxycholest-4-En-3-One, Sodium Symport
   7alpha-hydroxycholest-4-en-3-one [cytosol] + Na+ [cytosol] ⇌ Na+ [extracellular] + 7alpha-hydroxycholest-4-en-3-one [extracellular]
   Genes: SLC10A1
   Evidence: PMID 19498215

3799. MAR05203
   apoB100 [cytosol] → apoB100 [endoplasmic reticulum]
   Evidence: PMID 12006608 Closed in the default model.

3800. MAR05211
   apoE [cytosol] → apoE [endoplasmic reticulum]
   Evidence: PMID 12006608 Closed in the default model.

3801. MAR09177
   etiocholanolone [cytosol] ⇌ etiocholanolone [endoplasmic reticulum]

3802. Transport of 3Alpha-Hydroxy-5Beta-Androstan-17-One, Endoplasmatic Reticulum
   ATP [cytosol] + etiocholanolone [endoplasmic reticulum] + H2O [cytosol] → ADP [cytosol] + etiocholanolone [cytosol] + H+ [cytosol] + Pi [cytosol]
   Evidence: PMID 15290871 Closed in the default model.

3803. Transport of 3Alpha-Hydroxy-5Beta-Androstan-17-One, Extracellular
   ATP [cytosol] + etiocholanolone [cytosol] + H2O [cytosol] → ADP [cytosol] + etiocholanolone [extracellular] + H+ [cytosol] + Pi [cytosol]
   Genes: ABCB1
   Evidence: PMID 15290871

3804. Transport of Pristanoyl Coenzyme A, Peroxisomal
   Pristanoyl Coenzyme A [peroxisome] ⇌ Pristanoyl Coenzyme A [cytosol]

3805. Transport of Pristanoylcoa from Cytosol to Peroxisomes.
   ATP [cytosol] + H2O [cytosol] + Pristanoyl Coenzyme A [cytosol] → ADP [cytosol] + H+ [cytosol] + Pi [cytosol] + Pristanoyl Coenzyme A [peroxisome]
   Genes: ABCD3
   Evidence: PMID 11356164

3806. Phosphatidylserine Flippase
   ATP [cytosol] + H2O [cytosol] + PS-LD pool [extracellular] → ADP [cytosol] + H+ [cytosol] + Pi [cytosol] + PS-LD pool [cytosol]
   Genes: ATP8A1 or ATP10A
   Evidence: PMID 10198212, 10856717, 11353404

3807. Phosphatidylserine Flippase
   ATP [cytosol] + H2O [cytosol] + PS-LD pool [cytosol] → ADP [cytosol] + H+ [cytosol] + Pi [cytosol] + PS-LD pool [mitochondria]
   Genes: ATP8A1 or ATP10A
   Evidence: PMID 10198212, 10856717, 11353404

3808. Transport of Phosphatidylserine, EC 2.7.8.8
   PS-LD pool [extracellular] ⇌ PS-LD pool [cytosol]

3809. Phosphatidylserine Transport by ABCa1
   ATP [cytosol] + H2O [cytosol] + PS-LD pool [cytosol] → ADP [cytosol] + H+ [cytosol] + Pi [cytosol] + PS-LD pool [extracellular]
   Genes: ABCA1 Closed in the default model.

3810. Cholesterol Ester Transporter
   cholesterol-ester pool [extracellular] ⇌ cholesterol-ester pool [cytosol]
   Evidence: PMID 12840657

3811. Transport of Cholesterol Ester
   cholesterol-ester pool [cytosol] → cholesterol-ester pool [extracellular] Closed in the default model.

3812. Free Diffusion
   HCO3- [cytosol] ⇌ HCO3- [mitochondria]
   Evidence: PMID 911815

3813. Release of B12 by SIMPle Diffusion
   cobamide-coenzyme [cytosol] → cobamide-coenzyme [extracellular]

3814. Transport of Adenosylcobalamin into the Intestine
   cobamide-coenzyme [extracellular] → cobamide-coenzyme [cytosol]
   Genes: CUBN and CBLIF and AMN
   Evidence: PMID 19832808

3815. Transport of Glycylproline by the Apical Pept1 Amino Acid Transporters
   H+ [extracellular] + Glycylproline [extracellular] → H+ [cytosol] + Glycylproline [cytosol]
   Genes: SLC15A1
   Evidence: PMID 7858848, 14965252, 14977407, 10330047 Closed in the default model.

3816. Transport of Glycylproline
   Glycylproline [cytosol] ⇌ Glycylproline [extracellular]
   Evidence: PMID 24870542

3817. Transport of Leucylleucine by the Apical Pept1 Amino Acid Transporters
   H+ [extracellular] + Leucylleucine [extracellular] → H+ [cytosol] + Leucylleucine [cytosol]
   Genes: SLC15A1
   Evidence: PMID 7858848, 14965252, 14977407, 10330047 Closed in the default model.

3818. Transport of Leucylleucine, Reversible
   Leucylleucine [cytosol] ⇌ Leucylleucine [extracellular]
   Evidence: PMID 24870542

3819. Transport of Prolylglycine by the Apical Pept1 Amino Acid Transporters
   H+ [extracellular] + L-Prolinylglycine [extracellular] → H+ [cytosol] + L-Prolinylglycine [cytosol]
   Genes: SLC15A1
   Evidence: PMID 7858848, 14965252, 14977407, 10330047 Closed in the default model.

3820. Transport of Prolylglycine
   L-Prolinylglycine [cytosol] ⇌ L-Prolinylglycine [extracellular]
   Evidence: PMID 24870542

3821. Vitamin Transport by ABCa4
   ATP [cytosol] + H2O [cytosol] + retinal [extracellular] → ADP [cytosol] + H+ [cytosol] + Pi [cytosol] + retinal [cytosol]
   Genes: ABCA4 Closed in the default model.

3822. Transport of Retinal
   retinal [cytosol] ⇌ retinal [extracellular]
   Evidence: PMID 24870542

3823. Transport of O-Propanoylcarnitine
   Na+ [cytosol] + O-propanoylcarnitine [cytosol] → Na+ [extracellular] + O-propanoylcarnitine [extracellular]
   Genes: SLC22A5

3824. Transport of O-Propanoylcarnitine
   O-propanoylcarnitine [extracellular] → O-propanoylcarnitine [cytosol] Closed in the default model.

3825. Transport of O-Propanoylcarnitine, Sodium Symport
   O-propanoylcarnitine [cytosol] → O-propanoylcarnitine [extracellular] Closed in the default model.

3826. Transport of 6Z,9Z-Octadecadienoylcarnitine
   (6Z,9Z)-octadecadienoylcarnitine [cytosol] + Na+ [cytosol] → Na+ [extracellular] + (6Z,9Z)-octadecadienoylcarnitine [extracellular]
   Genes: SLC22A5 Closed in the default model.

3827. Transport of 6Z,9Z-Octadecadienoylcarnitine
   (6Z,9Z)-octadecadienoylcarnitine [extracellular] ⇌ (6Z,9Z)-octadecadienoylcarnitine [cytosol]

3828. Transport of L-Oleoylcarnitine
   Na+ [cytosol] + octadecenoylcarnitine(5) [cytosol] → Na+ [extracellular] + octadecenoylcarnitine(5) [extracellular]
   Genes: SLC22A5 Closed in the default model.

3829. Transport of L-Oleoylcarnitine
   octadecenoylcarnitine(5) [extracellular] ⇌ octadecenoylcarnitine(5) [cytosol]

3830. Transport of O-Octadecanoyl-R-Carnitine
   Na+ [cytosol] + stearoylcarnitine [cytosol] → Na+ [extracellular] + stearoylcarnitine [extracellular]
   Genes: SLC22A5 Closed in the default model.

3831. Transport of O-Octadecanoyl-R-Carnitine
   stearoylcarnitine [extracellular] ⇌ stearoylcarnitine [cytosol]

3832. Transport of Palmitoleoyl-Carnitine
   Na+ [cytosol] + palmitoleoyl-carnitine [cytosol] → Na+ [extracellular] + palmitoleoyl-carnitine [extracellular]
   Genes: SLC22A5 Closed in the default model.

3833. Transport of Palmitoleoyl-Carnitine
   palmitoleoyl-carnitine [extracellular] ⇌ palmitoleoyl-carnitine [cytosol]

3834. Transport of Elaidic Carnitine, Sodium Symport, EC 3.1.1.4
   (9E)-octadecenoylcarnitine [cytosol] + Na+ [cytosol] ⇌ Na+ [extracellular] + (9E)-octadecenoylcarnitine [extracellular]

3835. Transport of Elaidic Carnitine
   (9E)-octadecenoylcarnitine [extracellular] → (9E)-octadecenoylcarnitine [cytosol] Closed in the default model.

3836. Transport of Elaidic Carnitine by Diffusion
   (9E)-octadecenoylcarnitine [cytosol] → (9E)-octadecenoylcarnitine [extracellular] Closed in the default model.

3837. Transport of Tetradecanoyl Carnitine, Sodium Symport, EC 3.1.1.4
   Na+ [cytosol] + tetradecenoylcarnitine(5) [cytosol] ⇌ Na+ [extracellular] + tetradecenoylcarnitine(5) [extracellular]

3838. Transport of Tetradecanoyl Carnitine
   tetradecenoylcarnitine(5) [extracellular] → tetradecenoylcarnitine(5) [cytosol] Closed in the default model.

3839. Transport of 12-Hydroperoxyeicosa-5, 8, 10, 14-Tetraenoate, by FATP, EC 3.1.1.4
   12(S)-HPETE [cytosol] + ATP [cytosol] + H2O [cytosol] → 12(S)-HPETE [extracellular] + ADP [cytosol] + H+ [cytosol] + Pi [cytosol]
   Evidence: PMID 9831619, 5555776, 23104810 Closed in the default model.

3840. Transport of 12-Hydroperoxyeicosa-5, 8, 10, 14-Tetraenoate, by Diffusion
   12(S)-HPETE [extracellular] → 12(S)-HPETE [cytosol]
   Evidence: PMID 17494091, 17164132, 8593700

3841. Transport of 15(S)-HPETE, Active Transport, EC 3.1.1.4
   15(S)-HPETE [cytosol] + ATP [cytosol] + H2O [cytosol] → ADP [cytosol] + H+ [cytosol] + Pi [cytosol] + 15(S)-HPETE [extracellular]
   Evidence: PMID 23104810 Closed in the default model.

3842. Transport of 15(S)-HPETE, Diffusion
   15(S)-HPETE [extracellular] → 15(S)-HPETE [cytosol]
   Evidence: PMID 17494091, 17164132, 8593700

3843. Transport of 5-Amino-4-Oxopentanoate, Proton Symport, EC 3.1.1.4
   5-aminolevulinate [cytosol] + 2 H+ [cytosol] ⇌ 2 H+ [extracellular] + 5-aminolevulinate [extracellular]
   Evidence: PMID 11752223

3844. 5-Aminolevulinate Transport in via Proton Symport
   H+ [extracellular] + 5-aminolevulinate [extracellular] → 5-aminolevulinate [cytosol] + H+ [cytosol]
   Evidence: PMID 21749716 Closed in the default model.

3845. Transport of 11, 12-EET, FATP
   11,12-EET [cytosol] + ATP [cytosol] + H2O [cytosol] → ADP [cytosol] + H+ [cytosol] + Pi [cytosol] + 11,12-EET [extracellular]
   Evidence: PMID 23104810 Closed in the default model.

3846. Transport of 11, 12-EET, Diffusion
   11,12-EET [extracellular] → 11,12-EET [cytosol]
   Evidence: PMID 17494091, 17164132, 8593700

3847. Transport of 14, 15-EET, Active Transport
   14,15-EET [cytosol] + ATP [cytosol] + H2O [cytosol] → ADP [cytosol] + H+ [cytosol] + Pi [cytosol] + 14,15-EET [extracellular]
   Evidence: PMID 9831619, 5555776, 23104810 Closed in the default model.

3848. Transport of 14, 15-EET, Diffusion
   14,15-EET [extracellular] → 14,15-EET [cytosol]
   Evidence: PMID 17494091, 17164132, 8593700

3849. Transport of 12S-HHT, FATP
   12(S)-HHT [cytosol] + ATP [cytosol] + H2O [cytosol] → ADP [cytosol] + H+ [cytosol] + Pi [cytosol] + 12(S)-HHT [extracellular]
   Evidence: PMID 24653705, 9831619, 5555776, 23104810

3850. Transport of 12S-HHT by Diffusion
   12(S)-HHT [extracellular] → 12(S)-HHT [cytosol]
   Evidence: PMID 17494091, 17164132, 8593700 Closed in the default model.

3851. Transport of 15-Hydroxy- (8Z, 11Z, 13E)-Eicosatrienoate, Active Transport
   15(S)-HETrE [cytosol] + ATP [cytosol] + H2O [cytosol] → ADP [cytosol] + H+ [cytosol] + Pi [cytosol] + 15(S)-HETrE [extracellular]
   Evidence: PMID 24653705, 9831619, 5555776, 23104810 Closed in the default model.

3852. Transport of 15-Hydroxy- (8Z, 11Z, 13E)-Eicosatrienoate, Active
   ATP [cytosol] + H2O [cytosol] + 15(S)-HETrE [extracellular] → 15(S)-HETrE [cytosol] + ADP [cytosol] + H+ [cytosol] + Pi [cytosol]
   Genes: SLC27A5 or SLC27A6 or SLC27A1 or SLC27A2 or SLC27A3 or SLC27A4
   Evidence: PMID 16868315, 17901542, 16357361, 17495600

3853. Transport of 15(S)-HEPE, Active Transport
   15(S)-HEPE [cytosol] + ATP [cytosol] + H2O [cytosol] → ADP [cytosol] + H+ [cytosol] + Pi [cytosol] + 15(S)-HEPE [extracellular]
   Evidence: PMID 24653705, 9831619, 5555776, 23104810 Closed in the default model.

3854. Transport of 15(S)-HEPE, Diffusion
   15(S)-HEPE [extracellular] → 15(S)-HEPE [cytosol]
   Evidence: PMID 17494091, 17164132, 8593700

3855. Transport of 14, 15-DIHETE, Active Transport
   14,15-DiHETE [cytosol] + ATP [cytosol] + H2O [cytosol] → ADP [cytosol] + H+ [cytosol] + Pi [cytosol] + 14,15-DiHETE [extracellular]
   Evidence: PMID 24653705, 9831619, 5555776, 23104810 Closed in the default model.

3856. Transport of 14, 15-DIHETE, Diffusion
   14,15-DiHETE [extracellular] → 14,15-DiHETE [cytosol]
   Evidence: PMID 17494091, 17164132, 8593700

3857. Malonate Transport, Antiport with Chloride
   chloride [extracellular] + malonate [cytosol] → chloride [cytosol] + malonate [extracellular]
   Evidence: PMID 3627105 Closed in the default model.

3858. Secretion of P-Cresol Sulfate
   P-Cresol Sulfate [cytosol] → P-Cresol Sulfate [extracellular]
   Evidence: PMID 21343587

3859. Uptake of P-Cresol Sulfate
   P-Cresol Sulfate [extracellular] → P-Cresol Sulfate [cytosol]
   Evidence: PMID 21343587 Closed in the default model.

3860. 3-Hydroxycinnamic Acid Uptake
   3-Hydroxycinnamic Acid [extracellular] → 3-Hydroxycinnamic Acid [cytosol]
   Evidence: PMID 12904817 Closed in the default model.

3861. 3-Hydroxycinanmic Acid Secretion
   3-Hydroxycinnamic Acid [cytosol] → 3-Hydroxycinnamic Acid [extracellular]
   Evidence: PMID 12904817 Closed in the default model.

3862. 3-Hydroxyphenylpropionic Acid Uptake
   3-Hydroxyphenylpropionic Acid (3-Hppa) [extracellular] → 3-Hydroxyphenylpropionic Acid (3-Hppa) [cytosol]
   Evidence: PMID 12904817, 12663291 Closed in the default model.

3863. 3-Hydroxyphenylpropionic Acid Secretion
   3-Hydroxyphenylpropionic Acid (3-Hppa) [cytosol] → 3-Hydroxyphenylpropionic Acid (3-Hppa) [extracellular]
   Evidence: PMID 12904817, 12663291 Closed in the default model.

3864. Transport of L-Normetanephrine
   normetanephrine [extracellular] ⇌ normetanephrine [cytosol]
   Evidence: PMID 24870542

3865. L-Normetanephrine Seceretion via Secretory Vesicle (ATP Driven)
   2 ATP [cytosol] + 2 H2O [cytosol] + 3 normetanephrine [cytosol] → 2 ADP [cytosol] + 2 H+ [cytosol] + 2 Pi [cytosol] + 3 normetanephrine [extracellular]
   Evidence: PMID 21749716 Closed in the default model.

3866. N-Acetylneuraminate Proton Symport, EC 3.1.4.12
   H+ [extracellular] + N-acetylneuraminate [extracellular] → H+ [cytosol] + N-acetylneuraminate [cytosol]
   Evidence: PMID 21749716 Closed in the default model.

3867. N-Acetylneuraminate Export
   N-acetylneuraminate [cytosol] → N-acetylneuraminate [extracellular]
   Evidence: PMID 25901891

3868. Transport of 1-Phosphatidyl-1D-Myo-Inositol
   PI pool [cytosol] → PI pool [extracellular]
   Evidence: PMID 8145081 Closed in the default model.

3869. Transport of 1-Phosphatidyl-1D-Myo-Inositol, Vescicular, EC 3.6.3.44, 3.6.3.1
   PI pool [extracellular] → PI pool [cytosol]
   Evidence: PMID 10856719

3870. Transport of 1-Palmitoylglycerophosphoinositol
   1-Palmitoylglycerophosphoinositol [cytosol] → 1-Palmitoylglycerophosphoinositol [extracellular]
   Evidence: PMID 8145081 Closed in the default model.

3871. Transport of 1-Palmitoylglycerophosphoinositol, Vescicular
   1-Palmitoylglycerophosphoinositol [extracellular] → 1-Palmitoylglycerophosphoinositol [cytosol]
   Evidence: PMID 10856719 Closed in the default model.

3872. Transport of 1-Arachidonoylglycerophosphoinositol
   1-Arachidonoylglycerophosphoinositol [cytosol] → 1-Arachidonoylglycerophosphoinositol [extracellular]
   Evidence: PMID 8145081 Closed in the default model.

3873. Transport of 1-Arachidonoylglycerophosphoinositol, Vescicular
   1-Arachidonoylglycerophosphoinositol [extracellular] → 1-Arachidonoylglycerophosphoinositol [cytosol]
   Evidence: PMID 10856719 Closed in the default model.

3874. Transport of 1-Stearoylglycerophosphoinositol
   1-Stearoylglycerophosphoinositol [cytosol] → 1-Stearoylglycerophosphoinositol [extracellular]
   Evidence: PMID 8145081 Closed in the default model.

3875. Transport of 1-Stearoylglycerophosphoinositol, Vescicular
   1-Stearoylglycerophosphoinositol [extracellular] → 1-Stearoylglycerophosphoinositol [cytosol]
   Evidence: PMID 10856719 Closed in the default model.

3876. Transport of 1-Docosahexenoylglycerophosphocholine (Delta 4, 7, 10, 13, 16, 19), Sn1-Lpc (22:6), EC 3.6.3.44, 3.6.3.1
   ATP [cytosol] + H2O [cytosol] + 1-Docosahexenoylglycerophosphocholine (Delta 4, 7, 10, 13, 16, 19), Sn1-Lpc (22:6) [cytosol] → ADP [cytosol] + H+ [cytosol] + Pi [cytosol] + 1-Docosahexenoylglycerophosphocholine (Delta 4, 7, 10, 13, 16, 19), Sn1-Lpc (22:6) [extracellular]
   Genes: ABCB4 or ATP8B1 or ATP8B2 or ABCA1 or ATP10A
   Evidence: PMID 9070263, 11355874, 25947375 Closed in the default model.

3877. Transport of 1-Docosahexenoylglycerophosphocholine (Delta 4, 7, 10, 13, 16, 19), Sn1-Lpc (22:6), Vescicular, EC 3.6.3.44, 3.6.3.1
   1-Docosahexenoylglycerophosphocholine (Delta 4, 7, 10, 13, 16, 19), Sn1-Lpc (22:6) [extracellular] → 1-Docosahexenoylglycerophosphocholine (Delta 4, 7, 10, 13, 16, 19), Sn1-Lpc (22:6) [cytosol]
   Evidence: PMID 10856719 Closed in the default model.

3878. Transport of 2-Linoleoylglycerophosphocholine, EC 3.6.3.44, 3.6.3.1
   ATP [cytosol] + H2O [cytosol] + 2-Linoleoylglycerophosphocholine [cytosol] → ADP [cytosol] + H+ [cytosol] + Pi [cytosol] + 2-Linoleoylglycerophosphocholine [extracellular]
   Genes: ABCB4 or ATP8B1 or ATP8B2 or ABCA1 or ATP10A
   Evidence: PMID 9070263, 11355874, 25947375 Closed in the default model.

3879. Transport of 2-Linoleoylglycerophosphocholine, Vescicular
   2-Linoleoylglycerophosphocholine [extracellular] → 2-Linoleoylglycerophosphocholine [cytosol]
   Evidence: PMID 10856719 Closed in the default model.

3880. Transport of 2-Oleoylglycerophosphocholine, EC 3.6.3.44, 3.6.3.1
   ATP [cytosol] + H2O [cytosol] + 2-Oleoylglycerophosphocholine [cytosol] → ADP [cytosol] + H+ [cytosol] + Pi [cytosol] + 2-Oleoylglycerophosphocholine [extracellular]
   Genes: ABCB4 or ATP8B1 or ATP8B2 or ABCA1 or ATP10A
   Evidence: PMID 9070263, 11355874, 25947375 Closed in the default model.

3881. Transport of 2-Oleoylglycerophosphocholine, Vescicular
   2-Oleoylglycerophosphocholine [extracellular] → 2-Oleoylglycerophosphocholine [cytosol]
   Evidence: PMID 10856719 Closed in the default model.

3882. Transport of 2-Stearoylglycerophosphocholine, EC 3.6.3.44, 3.6.3.1
   ATP [cytosol] + H2O [cytosol] + 2-Stearoylglycerophosphocholine [cytosol] → ADP [cytosol] + H+ [cytosol] + Pi [cytosol] + 2-Stearoylglycerophosphocholine [extracellular]
   Genes: ABCB4 or ATP8B1 or ATP8B2 or ABCA1 or ATP10A
   Evidence: PMID 9070263, 11355874, 25947375 Closed in the default model.

3883. Transport of 2-Stearoylglycerophosphocholine, Vescicular
   2-Stearoylglycerophosphocholine [extracellular] → 2-Stearoylglycerophosphocholine [cytosol]
   Evidence: PMID 10856719 Closed in the default model.

3884. Transport of 1-Arachidonoyl-Glycero-3-Phosphocholine, EC 3.6.3.44, 3.6.3.1
   ATP [cytosol] + H2O [cytosol] + 1-Arachidonoyl-Glycero-3-Phosphocholine [cytosol] → ADP [cytosol] + H+ [cytosol] + Pi [cytosol] + 1-Arachidonoyl-Glycero-3-Phosphocholine [extracellular]
   Genes: ABCB4 or ATP8B1 or ATP8B2 or ABCA1 or ATP10A
   Evidence: PMID 9070263, 11355874, 25947375 Closed in the default model.

3885. Transport of 1-Arachidonoyl-Glycero-3-Phosphocholine, Vescicular
   1-Arachidonoyl-Glycero-3-Phosphocholine [extracellular] → 1-Arachidonoyl-Glycero-3-Phosphocholine [cytosol]
   Evidence: PMID 10856719 Closed in the default model.

3886. Transport of 1-Docosahexaenoylglycerophosphocholine, EC 3.6.3.44, 3.6.3.1
   ATP [cytosol] + H2O [cytosol] + 1-Docosahexaenoylglycerophosphocholine [cytosol] → ADP [cytosol] + H+ [cytosol] + Pi [cytosol] + 1-Docosahexaenoylglycerophosphocholine [extracellular]
   Genes: ABCB4 or ATP8B1 or ATP8B2 or ABCA1 or ATP10A
   Evidence: PMID 9070263, 11355874, 25947375 Closed in the default model.

3887. Transport of 1-Docosahexaenoylglycerophosphocholine, Vescicular
   1-Docosahexaenoylglycerophosphocholine [extracellular] → 1-Docosahexaenoylglycerophosphocholine [cytosol]
   Evidence: PMID 10856719 Closed in the default model.

3888. Transport of 1-Eicosadienoylglycerophosphocholine (Delta 11, 14), EC 3.6.3.44, 3.6.3.1
   ATP [cytosol] + H2O [cytosol] + 1-Eicosadienoylglycerophosphocholine (Delta 11,14) [cytosol] → ADP [cytosol] + H+ [cytosol] + Pi [cytosol] + 1-Eicosadienoylglycerophosphocholine (Delta 11,14) [extracellular]
   Genes: ABCB4 or ATP8B1 or ATP8B2 or ABCA1 or ATP10A
   Evidence: PMID 9070263, 11355874, 25947375 Closed in the default model.

3889. Transport of 1-Eicosadienoylglycerophosphocholine (Delta 11, 14), Vescicular
   1-Eicosadienoylglycerophosphocholine (Delta 11,14) [extracellular] → 1-Eicosadienoylglycerophosphocholine (Delta 11,14) [cytosol]
   Evidence: PMID 10856719 Closed in the default model.

3890. Transport of 1-Eicosatrienoylglycerophosphocholine (Delta 11, 14, 17), EC 3.6.3.44, 3.6.3.1
   ATP [cytosol] + H2O [cytosol] + 1-Eicosatrienoylglycerophosphocholine (Delta 11, 14, 17) [cytosol] → ADP [cytosol] + H+ [cytosol] + Pi [cytosol] + 1-Eicosatrienoylglycerophosphocholine (Delta 11, 14, 17) [extracellular]
   Genes: ABCB4 or ATP8B1 or ATP8B2 or ABCA1 or ATP10A
   Evidence: PMID 9070263, 11355874, 25947375 Closed in the default model.

3891. Transport of 1-Eicosatrienoylglycerophosphocholine (Delta 11, 14, 17), Vescicular
   1-Eicosatrienoylglycerophosphocholine (Delta 11, 14, 17) [extracellular] → 1-Eicosatrienoylglycerophosphocholine (Delta 11, 14, 17) [cytosol]
   Evidence: PMID 10856719 Closed in the default model.

3892. Transport of 1-Heptadecanoylglycerophosphocholine, EC 3.6.3.44, 3.6.3.1
   ATP [cytosol] + H2O [cytosol] + 1-Heptadecanoylglycerophosphocholine [cytosol] → ADP [cytosol] + H+ [cytosol] + Pi [cytosol] + 1-Heptadecanoylglycerophosphocholine [extracellular]
   Genes: ABCB4 or ATP8B1 or ATP8B2 or ABCA1 or ATP10A
   Evidence: PMID 9070263, 11355874, 25947375 Closed in the default model.

3893. Transport of 1-Heptadecanoylglycerophosphocholine, Vescicular
   1-Heptadecanoylglycerophosphocholine [extracellular] → 1-Heptadecanoylglycerophosphocholine [cytosol]
   Evidence: PMID 10856719 Closed in the default model.

3894. Transport of 1-Linoleoylglycerophosphocholine (Delta 9, 12), EC 3.6.3.44, 3.6.3.1
   ATP [cytosol] + H2O [cytosol] + 1-Linoleoylglycerophosphocholine (Delta 9,12) [cytosol] → ADP [cytosol] + H+ [cytosol] + Pi [cytosol] + 1-Linoleoylglycerophosphocholine (Delta 9,12) [extracellular]
   Genes: ABCB4 or ATP8B1 or ATP8B2 or ABCA1 or ATP10A
   Evidence: PMID 9070263, 11355874, 25947375 Closed in the default model.

3895. Transport of 1-Linoleoylglycerophosphocholine (Delta 9, 12), Vescicular, EC 3.6.3.44, 3.6.3.1
   1-Linoleoylglycerophosphocholine (Delta 9,12) [extracellular] → 1-Linoleoylglycerophosphocholine (Delta 9,12) [cytosol]
   Evidence: PMID 10856719 Closed in the default model.

3896. Transport of 1-Myristoylglycerophosphocholine, EC 3.6.3.44, 3.6.3.1
   ATP [cytosol] + H2O [cytosol] + 1-Myristoylglycerophosphocholine [cytosol] → ADP [cytosol] + H+ [cytosol] + Pi [cytosol] + 1-Myristoylglycerophosphocholine [extracellular]
   Genes: ABCB4 or ATP8B1 or ATP8B2 or ABCA1 or ATP10A
   Evidence: PMID 9070263, 11355874, 25947375 Closed in the default model.

3897. Transport of 1-Myristoylglycerophosphocholine, Vescicular
   1-Myristoylglycerophosphocholine [extracellular] → 1-Myristoylglycerophosphocholine [cytosol]
   Evidence: PMID 10856719 Closed in the default model.

3898. Transport of 1-Pentadecanoylglycerophosphocholine, Sn1-Lpc (15:0), EC 3.6.3.44, 3.6.3.1
   ATP [cytosol] + H2O [cytosol] + 1-Pentadecanoylglycerophosphocholine, Sn1-Lpc (15:0) [cytosol] → ADP [cytosol] + H+ [cytosol] + Pi [cytosol] + 1-Pentadecanoylglycerophosphocholine, Sn1-Lpc (15:0) [extracellular]
   Genes: ABCB4 or ATP8B1 or ATP8B2 or ABCA1 or ATP10A
   Evidence: PMID 9070263, 11355874, 25947375 Closed in the default model.

Subsystem: Transport reactions